Ubiquinone and other terpenoid-quinone biosynthesis in Klebsiella pneumoniae subsp pneumoniae KPNIH10
Subsystem of AGORA2 Klebsiella pneumoniae subsp pneumoniae KPNIH10, a genome-scale metabolic model of Klebsiella pneumoniae subsp pneumoniae KPNIH10, version 2.01. It holds 23 reactions and 17 genes.
Reactions are grouped by the subsystem they have in other AGORA2 strains.

- 2-Octaprenyl-3-methyl-6-methoxy-1,4-benzoquinone + Nicotinamide adenine dinucleotide phosphate - reduced + O2 → Water + Nicotinamide adenine dinucleotide phosphate + 2-Octaprenyl-3-methyl-5-hydroxy-6-methoxy-1,4-benzoquinone in the cytoplasm. oxidoreductase (EC 1.14.13.-), encoded by 1094170.3.2396_16.peg.
- S-Adenosyl-L-methionine + 2-Octaprenyl-3-methyl-5-hydroxy-6-methoxy-1,4-benzoquinone ⇌ S-Adenosyl-L-homocysteine + Ubiquinone-8 in the cytoplasm. 3-demethylubiquinone-9 3-o-methyltransferase (EC 2.1.1.64), encoded by 1094170.3.1195_11.peg or 1094170.3.1195_11.peg or 1094170.3.196_11.peg or 1094170.3.196_11.peg.
- 2-Demethylmenaquinone 8 + S-Adenosyl-L-methionine ⇌ S-Adenosyl-L-homocysteine + proton + Menaquinone 8 in the cytoplasm. S-adenosylmethione:2-demthylmenaquinone methyltransferase (menaquinone 8), encoded by 1094170.3.4391.peg.
- 2-Demethylmenaquinol 8 + S-Adenosyl-L-methionine → S-Adenosyl-L-homocysteine + proton + Menaquinol 8 in the cytoplasm. S-adenosylmethione:2-demthylmenaquinole methyltransferase (menaquinone 8) (EC 2.1.1.163), no gene assigned.
- chorismate → 4-hydroxybenzoate + Pyruvate in the cytoplasm. Chorismate pyruvate lyase (EC 4.1.3.40), encoded by 1094170.3.3417_1.peg.
- 4-hydroxybenzoate + all-trans-Octaprenyl diphosphate → 3-Octaprenyl-4-hydroxybenzoate + Diphosphate in the cytoplasm. Hydroxybenzoate octaprenyltransferase (EC 2.5.1.39), encoded by 1094170.3.3416_4.peg.
- 3-Octaprenyl-4-hydroxybenzoate + proton → 2-Octaprenylphenol + Carbon dioxide in the cytoplasm. Octaprenyl-hydroxybenzoate decarboxylase (EC 4.1.1.-), encoded by 1094170.3.995_6.peg.
- 2-Octaprenylphenol + 2 ATP + 3 Water + Nicotinamide adenine dinucleotide → 2-Octaprenyl-6-hydroxyphenol + 2 ADP + 3 proton + Nicotinamide adenine dinucleotide - reduced + 2 hydrogenphosphate in the cytoplasm. 2-Octaprenylphenol hydroxylase (anaerobic), no gene assigned.
- 2-Octaprenyl-6-hydroxyphenol + S-Adenosyl-L-methionine → 2-Octaprenyl-6-methoxyphenol + S-Adenosyl-L-homocysteine + proton in the cytoplasm. 2-octaprenyl-6-hydroxyphenol methylase (EC 2.1.1.222, 2.1.1.64), encoded by 1094170.3.1195_11.peg or 1094170.3.1195_11.peg or 1094170.3.196_11.peg or 1094170.3.196_11.peg.
- 2-Octaprenyl-6-methoxyphenol + O2 → 2-Octaprenyl-6-methoxy-1,4-benzoquinone + Water in the cytoplasm. 2-octaprenyl-6-methoxyphenol hydroxylase (EC 1.14.13.-), encoded by 1094170.3.1743.peg.
- 2-Octaprenyl-6-methoxyphenol + 2 ATP + 3 Water + Nicotinamide adenine dinucleotide → 2-Octaprenyl-6-methoxy-1,4-benzoquinol + 2 ADP + 3 proton + Nicotinamide adenine dinucleotide - reduced + 2 hydrogenphosphate in the cytoplasm. 2-octaprenyl-6-methoxyphenol hydroxylase (anaerobic) (EC 1.14.13.-), no gene assigned.
- 2-Octaprenyl-6-methoxy-1,4-benzoquinol + S-Adenosyl-L-methionine → 2-Octaprenyl-3-methyl-6-methoxy- 1,4-benzoquinol + S-Adenosyl-L-homocysteine + proton in the cytoplasm. 2-Octaprenyl-6-methoxy-benzoquinol methylase (EC 2.1.1.201), no gene assigned.
- 2-Octaprenyl-3-methyl-6-methoxy- 1,4-benzoquinol + 2 ATP + 3 Water + Nicotinamide adenine dinucleotide → 2-Octaprenyl-3-methyl-5-hydroxy-6-methoxy-1,4-benzoquinol + 2 ADP + 3 proton + Nicotinamide adenine dinucleotide - reduced + 2 hydrogenphosphate in the cytoplasm. 2-Octaprenyl-3-methyl-6-methoxy-1,4-benzoquinol hydroxylase (anaerobic) (EC 1.14.13.-), no gene assigned.
- 2-Octaprenyl-3-methyl-5-hydroxy-6-methoxy-1,4-benzoquinol + S-Adenosyl-L-methionine → S-Adenosyl-L-homocysteine + proton + Ubiquinol-8 in the cytoplasm. 3-Dimethylubiquinonol 3-methyltransferase (EC 2.1.1.64), no gene assigned.
- chorismate ⇌ Isochorismate in the cytoplasm. isochorismate synthase (EC 5.4.99.6), encoded by 1094170.3.172.peg.
- 2-Oxoglutarate + proton + Isochorismate → 2-Succinyl-5-enolpyruvyl-6-hydroxy-3-cyclohexene-1-carboxylate + Carbon dioxide in the cytoplasm. 2-succinyl-5-enolpyruvyl-6-hydroxy-3-cyclohexene-1-carboxylic-acid synthase (EC 2.2.1.9), encoded by 1094170.3.173.peg.
- 2-Succinyl-5-enolpyruvyl-6-hydroxy-3-cyclohexene-1-carboxylate → 2-Succinyl-6-hydroxy-2,4-cyclohexadiene-1-carboxylate + Pyruvate in the cytoplasm. 2-succinyl-6-hydroxy-2,4-cyclohexadiene-1-carboxylate synthase (EC 4.2.99.20), encoded by 1094170.3.174.peg.
- 2-Succinyl-6-hydroxy-2,4-cyclohexadiene-1-carboxylate → Water + o-Succinylbenzoate in the cytoplasm. O-succinylbenzoate-CoA synthase (EC 4.2.1.-), encoded by 1094170.3.176.peg.
- ATP + Coenzyme A + o-Succinylbenzoate → AMP + Diphosphate + O-Succinylbenzoyl-CoA in the cytoplasm. o-succinylbenzoate-CoA ligase (EC 6.2.1.26), encoded by 1094170.3.177.peg.
- proton + O-Succinylbenzoyl-CoA → 1,4-Dihydroxy-2-naphthoyl-CoA + Water in the cytoplasm. 1,4-dihydroxy-2-naphthoyl-CoA synthase, encoded by KPNIH10_RS18795.
- 1,4-Dihydroxy-2-naphthoyl-CoA + Water → Coenzyme A + 1,4-Dihydroxy-2-naphthoate + proton in the cytoplasm. 1,4-dihydroxy-2-naphthoyl-CoA hydrolase, encoded by 1094170.3.2657.peg.
- 1,4-Dihydroxy-2-naphthoate + all-trans-Octaprenyl diphosphate → 2-Demethylmenaquinone 8 + Carbon dioxide + proton + Diphosphate in the cytoplasm. 1,4-dihydroxy-2-naphthoate octaprenyltransferase, encoded by 1094170.3.3688.peg.
- O-Succinylbenzoyl-CoA → Coenzyme A + 1,4-Dihydroxy-2-naphthoate in the cytoplasm. naphthoate synthase (EC 4.1.3.36), encoded by 1094170.3.175.peg.